Pathway: Lipopolysaccharide biosynthesis - Pedobacter sp. WC2423
KEGG pathway pedo00540
Organism: Pedobacter sp. WC2423 (Prokaryotes > Bacteria > Bacteroidota > Pedobacter)
Derived from the reference map by orthology, which does not show that the pathway is active here.
Only part of this genome's gene assignments is listed here.
Class: Metabolism > Glycan biosynthesis and metabolism

Lipopolysaccharide (LPS) is the major component of the outer membrane of Gram-negative bacteria consisting of three domains: a hydrophobic anchor called lipid A, a non-repeating core oligosaccharide (OS) and a repetitive glycan polymer called O-antigen or O-polysaccharide (O-PS). The enzymes for the biosynthesis of lipid A are well conserved among Gram-negative bacterial species. The core OS connecting lipid A with O-antigen is divided into inner and outer parts. Five core types, K-12 and R1-R4, are identified in Escherichia coli, with the common inner part composed of Kdo (ketodeoxyoctulosonic acid) and Hep (heptose) residues and the outer part made of various sugar residues. O-antigen is the most variable part used for serotyping of pathogenic Escherichia coli, where about 170 types are known. All three domains are involved in toxicity, pathogenicity, antimicrobial resistance and other activities.

Reactions
- UDP-N-acetyl-alpha-D-glucosamine => UDP-3-O-(3-hydroxytetradecanoyl)-N-acetylglucosamine. (3R)-3-Hydroxytetradecanoyl-[acyl-carrier protein] + UDP-N-acetyl-alpha-D-glucosamine <=> Acyl-carrier protein + UDP-3-O-(3-hydroxytetradecanoyl)-N-acetylglucosamine (R04567, EC 2.3.1.129). Catalysed by UDP-N-acetylglucosamine acyltransferase: lpxA (AB3G38_16745).
- UDP-3-O-(3-hydroxytetradecanoyl)-D-glucosamine => UDP-2,3-bis(3-hydroxytetradecanoyl)glucosamine. UDP-3-O-(3-hydroxytetradecanoyl)-D-glucosamine + (3R)-3-Hydroxytetradecanoyl-[acyl-carrier protein] <=> UDP-2,3-bis(3-hydroxytetradecanoyl)glucosamine + Acyl-carrier protein (R04550, EC 2.3.1.191). Catalysed by UDP-3-O-[3-hydroxymyristoyl] glucosamine N-acyltransferase: lpxD (AB3G38_16755).
- UDP-2,3-bis(3-hydroxytetradecanoyl)glucosamine + Lipid X => Lipid A disaccharide. UDP-2,3-bis(3-hydroxytetradecanoyl)glucosamine + Lipid X <=> UDP + Lipid A disaccharide (R04606, EC 2.4.1.182). Catalysed by lipid-A-disaccharide synthase: lpxB (AB3G38_13355).
- Lipid A disaccharide => 2,3,2'3'-Tetrakis(3-hydroxytetradecanoyl)-D-glucosaminyl-1,6-beta-D-glucosamine 1,4'-bisphosphate. ATP + Lipid A disaccharide <=> ADP + 2,3,2'3'-Tetrakis(3-hydroxytetradecanoyl)-D-glucosaminyl-1,6-beta-D-glucosamine 1,4'-bisphosphate (R04657, EC 2.7.1.130). Catalysed by tetraacyldisaccharide 4'-kinase: lpxK (AB3G38_19730).
